Lactobacillus selangorensis strain ATCC BAA-66 (Tjmoutinho/Lactobacillus): genome-scale metabolic model of Lactobacillus selangorensis
File 81857.3.xml in the GitHub repository Tjmoutinho/Lactobacillus.

The model has 848 reactions, 926 metabolites and 418 genes. Metabolites by compartment: cytosol 834, extracellular 92.
The model file names no subsystems; reactions are grouped by the subsystem or pathway that their identifiers have in BiGG, VMH, KEGG or MetaCyc, so a group may be only a fragment of its pathway.

Subsystems (reactions, genes):
- Reactions with no subsystem: 244, 179
- Exchange and demand reactions: 93, 0
- Transport: 91, 60
- Pyrimidine metabolism: 37, 33
- Purine metabolism: 33, 25
- Glycolysis / Gluconeogenesis: 17, 27
- Porphyrin and chlorophyll metabolism: 16, 3
- Pentose phosphate pathway: 16, 18
- Amino sugar and nucleotide sugar metabolism: 15, 13
- Glycine, serine and threonine metabolism: 12, 12
- Galactose metabolism: 10, 12
- Pentose and glucuronate interconversions: 9, 14
- Fructose and mannose metabolism: 9, 12
- Terpenoid backbone biosynthesis: 9, 8
- Alanine, aspartate and glutamate metabolism: 8, 9
- Glycerophospholipid metabolism: 8, 7
- Pyruvate metabolism: 8, 11
- One carbon pool by folate: 8, 6
- Nicotinate and nicotinamide metabolism: 8, 8
- Peptidoglycan biosynthesis: 7, 5
- Arginine and proline metabolism: 7, 4
- Pantothenate and CoA biosynthesis: 7, 4
- Ubiquinone and other terpenoid-quinone biosynthesis: 7, 1
- Starch and sucrose metabolism: 6, 6
- Propanoate metabolism: 6, 9
- Primary bile acid biosynthesis: 6, 5
- Fatty acid elongation: 6, 1
- Anthocyanin biosynthesis: 6, 1
- Cysteine and methionine metabolism: 5, 4
- Vitamin B6 metabolism: 5, 4
- Glyoxylate and dicarboxylate metabolism: 5, 3
- Streptomycin biosynthesis: 4, 4
- Retinol metabolism: 4, 4
- Glutathione metabolism: 4, 4
- Sphingolipid metabolism: 3, 2
- Methane metabolism: 3, 4
- Taurine and hypotaurine metabolism: 3, 6
- Lysine degradation: 3, 2
- Riboflavin metabolism: 3, 2
- Carbon fixation in photosynthetic organisms: 3, 5
- Lysine biosynthesis: 3, 0
- Drug metabolism - cytochrome P450: 3, 3
- Fatty acid biosynthesis: 3, 1
- Thiamine metabolism: 3, 3
- D-Glutamine and D-glutamate metabolism: 3, 2
- Ascorbate and aldarate metabolism: 2, 2
- Inositol phosphate metabolism: 2, 1
- Fatty Acid Degradation: 2, 4
- Steroid biosynthesis: 2, 1
- Arachidonic acid metabolism: 2, 1
- Ether lipid metabolism: 2, 1
- Chloroalkane and chloroalkene degradation: 2, 3
- Butanoate metabolism: 2, 2
- Histidine metabolism: 2, 3
- Naphthalene degradation: 2, 3
- D-Alanine metabolism: 2, 2
- Carotenoid biosynthesis: 2, 4
- Valine, leucine and isoleucine degradation: 2, 1
- Glycerolipid metabolism: 2, 5
- Glycosphingolipid biosynthesis - ganglio series: 2, 2
- Benzoate degradation: 2, 1
- long-chain fatty acid activation: 2, 1
- Tyrosine metabolism: 2, 5
- Folate biosynthesis: 2, 1
- glycine betaine biosynthesis IV (from glycine): 2, 0
- (aminomethyl)phosphonate degradation: 1, 1
- beta-Alanine metabolism: 1, 1
- Phosphonate and phosphinate metabolism: 1, 1
- pyruvate fermentation to opines: 1, 2
- Phenylalanine metabolism: 1, 1
- L-proline biosynthesis II (from arginine): 1, 1
- poly(ribitol phosphate) wall teichoic acid biosynthesis I (B. subtilis): 1, 1
- fructan biosynthesis: 1, 1
- glycerol degradation I: 1, 1
- citrate lyase activation: 1, 1
- Clavulanic acid biosynthesis: 1, 1
- Synthesis and degradation of ketone bodies: 1, 1
- succinoglycan biosynthesis: 1, 1
- Flavone and flavonol biosynthesis: 1, 2
- rubber biosynthesis: 1, 1
- Nitrogen metabolism: 1, 1
- sophoraflavanone G biosynthesis: 1, 1
- glycerol degradation V: 1, 3
- heterolactic fermentation: 1, 1
- ATP biosynthesis: 1, 5
- Citrate cycle (TCA cycle): 1, 1
- Lipopolysaccharide biosynthesis: 1, 1
- superpathway of methylglyoxal degradation: 1, 1
- aerobic respiration I (cytochrome c): 1, 1
- dibenzothiophene desulfurization: 1, 2
- lactose degradation II: 1, 1
- Cyanoamino acid metabolism: 1, 1
- Metabolism of xenobiotics by cytochrome P450: 1, 3
- Atrazine degradation: 1, 2
- Drug metabolism - other enzymes: 1, 1
- C5-Branched dibasic acid metabolism: 1, 1
- sedoheptulose bisphosphate bypass: 1, 2
- pentose phosphate pathway (oxidative branch) I: 1, 1
- superpathway of pentose and pentitol degradation: 1, 1
- superpathway of chorismate metabolism: 1, 0
- L-isoleucine degradation I: 1, 0
- Valine, leucine and isoleucine biosynthesis: 1, 0
- L-leucine degradation I: 1, 0
- enterobacterial common antigen biosynthesis: 1, 0

Biomass reaction GramPositiveBiomass auto biomass: 41.2914 ATP + 0.00793966 NAD + 0.00793966 NADP + 0.00793966 CoA + 0.00793966 FAD + 0.00793966 Pyridoxal phosphate + 0.00793966 S-Adenosyl-L-methionine + 0.261005 L-Glutamate + 0.00793966 Heme + 0.00793966 Mn2+ + 0.409331 Glycine + 0.00793966 Zn2+ + 0.267561 L-Alanine + 0.0424026 GTP + 0.323695 L-Lysine + 0.148326 L-Aspartate + 0.00793966 GSH + 0.00793966 Sulfate + 0.193398 L-Arginine + 0.0261242 CTP + 0.261005 L-Glutamine + 0.216753 L-Serine + 0.00793966 TPP + 0.00793966 Cu2+ + 0.113498 L-Methionine + 0.0282247 UTP + 0.00793966 Ca2+ + 0.0544956 L-Tryptophan + 0.176189 L-Phenylalanine + 41.257 H+ + 0.11104 L-Tyrosine + 0.056954 L-Cysteine + 0.00793966 Tetrahydrofolate + 0.00793966 Cl- + 0.34746 L-Leucine + 0.0145472 dATP + 0.00793966 Putrescine + 0.0819482 L-Histidine + 0.161028 L-Proline + 0.148326 L-Asparagine + 0.00793966 Co2+ + 0.307716 L-Valine + 0.186842 L-Threonine + 0.00793966 Calomide + 0.00793966 10-Formyltetrahydrofolate + 0.00793966 K+ + 0.00793966 Riboflavin + 0.0123273 dGTP + 0.00793966 Mg + 0.00793966 Spermidine + 0.270429 L-Isoleucine + 0.00793966 5-Methyltetrahydrofolate + 0.0123273 dCTP + 0.0145472 TTP + 0.00793966 Siroheme + 0.00180606 Bactoprenyl diphosphate + 0.00793966 Fe2+ + 0.00793966 fe3 + 0.00180606 tcam + 0.00793966 ACP + 0.00793966 2-Demethylmenaquinone 8 + 0.00793966 Menaquinone 8 + 0.00858713 phosphatidylethanolamine dioctadecanoyl + 0.00858713 Phosphatidylglycerol dioctadecanoyl + 0.00793966 Ubiquinone-8 + 0.00180606 Peptidoglycan polymer (n subunits) + 0.00180606 glycerol teichoic acid (n=45), linked, unsubstituted + 0.00180606 glycerol teichoic acid (n=45), linked, D-ala substituted + 0.00180606 glycerol teichoic acid (n=45), linked, glucose substituted + 0.00858713 Diisoheptadecanoylphosphatidylethanolamine + 0.00858713 Dianteisoheptadecanoylphosphatidylethanolamine + 0.00858713 Diisoheptadecanoylphosphatidylglycerol + 0.00858713 Dianteisoheptadecanoylphosphatidylglycerol + 0.00180606 Stearoyllipoteichoic acid (n=24), linked, unsubstituted + 0.00180606 Isoheptadecanoyllipoteichoic acid (n=24), linked, unsubstituted + 0.00180606 Anteisoheptadecanoyllipoteichoic acid (n=24), linked, unsubstituted + 0.00180606 Stearoyllipoteichoic acid (n=24), linked, glucose substituted + 0.00180606 Isoheptadecanoyllipoteichoic acid (n=24), linked, glucose substituted + 0.00180606 Anteisoheptadecanoyllipoteichoic acid (n=24), linked, glucose substituted + 0.00180606 Stearoyllipoteichoic acid (n=24), linked, N-acetyl-D-glucosamine + 0.00180606 Isoheptadecanoyllipoteichoic acid (n=24), linked, N-acetyl-D-glucosamine + 0.00180606 Anteisoheptadecanoyllipoteichoic acid (n=24), linked, N-acetyl-D-glucosamine + 0.00180606 Stearoyllipoteichoic acid (n=24), linked, D-alanine substituted + 0.00180606 Isoheptadecanoyllipoteichoic acid (n=24), linked, D-alanine substituted + 0.00180606 Anteisoheptadecanoyllipoteichoic acid (n=24), linked, D-alanine substituted + 0.00858713 Stearoylcardiolipin (B. subtilis) + 0.00858713 Isoheptadecanoylcardiolipin (B. subtilis) + 0.00858713 Anteisoheptadecanoylcardiolipin (B. subtilis) + Protein biosynthesis + DNA replication + RNA transcription => 45.354 H2O + 41.257 ADP + 41.2491 Phosphate + 0.184895 PPi + 0.00793966 Dimethylbenzimidazole + 0.00793966 Cobinamide + Biomass + 0.00793966 apo-ACP + 0.00722423 Peptidoglycan polymer (n-1 subunits)